Isoprenoid Biosynthesis in Yersinia pestis Pestoides F
Subsystem of Yersinia pestis Pestoides F SEED model (ModelSEED/ProjectNotebooks), a genome-scale metabolic model of Yersinia pestis Pestoides F. It holds 3 reactions and 2 genes.

reaction | equation | compartment | EC | gene rule | PMID
MECDPDH | NADH + H+ + 2-C-methyl-D-erythritol2-4-cyclodiphosphate => H2O + NAD + 1-Hydroxy-2-methyl-2-butenyl 4-diphosphate | cytosol | - | peg.2244 | -
1-hydroxy-2-methyl-2-(E)-butenyl 4-diphosphate reductase (ipdp) | NADH + H+ + 1-Hydroxy-2-methyl-2-butenyl 4-diphosphate => H2O + NAD + Isopentenyldiphosphate | cytosol | 1.17.1.2 | peg.3106 | -
1-hydroxy-2-methyl-2-(E)-butenyl 4-diphosphate reductase (dmpp) | NADH + H+ + 1-Hydroxy-2-methyl-2-butenyl 4-diphosphate => H2O + NAD + DMAPP | cytosol | 1.17.1.2 | peg.3106 | -